ethylmalonyl-CoA pathway in an organism or community that the file does not name
Subsystem of SGB_006 (petemeng/metagenomics-best-practices), a genome-scale metabolic model of an organism or community that the file does not name. It holds 34 reactions and 9 genes.

reaction | equation | compartment | EC | gene rule | PMID
rxn00598_c0: Succinyl-CoA:acetyl-CoA C-acyltransferase | CoA + 3-Oxoadipyl-CoA -> Acetyl-CoA + Succinyl-CoA | cytosol | 2.3.1.16, 2.3.1.9 | SGB_006__k141_11531_14 or SGB_006__k141_28421_6 or SGB_006__k141_57097_2 | -
rxn00178_c0: Acetyl-CoA:acetyl-CoA C-acetyltransferase | 2 Acetyl-CoA <-> CoA + Acetoacetyl-CoA | cytosol | 2.3.1.16, 2.3.1.9 | SGB_006__k141_11531_14 or SGB_006__k141_28421_6 or SGB_006__k141_57097_2 | -
rxn01453_c0: (R)-3-Hydroxybutanoyl-CoA:NADP+ oxidoreductase | H+ + NADPH + Acetoacetyl-CoA -> NADP + (R)-3-Hydroxybutanoyl-CoA | cytosol | 1.1.1.36 | SGB_006__k141_11531_13 or SGB_006__k141_51712_2 or SGB_006__k141_6409_2 | -
rxn02168_c0: (3R)-3-Hydroxybutanoyl-CoA hydro-lyase | (R)-3-Hydroxybutanoyl-CoA <-> H2O + Crotonyl-CoA | cytosol | 4.2.1.55 | - | -
rxn02167_c0: (S)-3-Hydroxybutanoyl-CoA hydro-lyase | (S)-3-Hydroxybutyryl-CoA <-> H2O + Crotonyl-CoA | cytosol | 4.2.1.55 | - | -
rxn03874_c0: rxn03874 | H2O + H+ + Crotonyl-CoA <-> 3-Hydroxybutanoyl-CoA | cytosol | 4.2.1.55 | - | -
rxn13420_c0: 3-Hydroxybutyryl-CoA-hydratase | H2O + H+ + Crotonyl-CoA <-> 3-Hydroxybutyryl-CoA | cytosol | 4.2.1.55 | SGB_006__k141_9946_1 | -
rxn03861_c0: (S)-3-Hydroxybutanoyl-CoA:NADP+ oxidoreductase | 2 H+ + NADPH + Acetoacetyl-CoA -> NADP + 3-Hydroxybutanoyl-CoA | cytosol | 1.1.1.36 | SGB_006__k141_11531_13 or SGB_006__k141_51712_2 or SGB_006__k141_6409_2 | -
rxn11381_c0: 3_Hydroxybutyryl_CoA_reductase | NAD + M_3_Hydroxybutyryl_CoA <-> 2 H+ + NADH + Acetoacetyl-CoA | cytosol | 1.1.1.36 | SGB_006__k141_11531_13 or SGB_006__k141_51712_2 or SGB_006__k141_6409_2 | -
rxn00676_c0: acetyl-CoA:propanoyl-CoA 2-C-acetyltransferase | Acetyl-CoA + Propionyl-CoA <-> CoA + 2-Methylacetoacetyl-CoA | cytosol | 2.3.1.16, 2.3.1.9 | SGB_006__k141_11531_14 or SGB_006__k141_28421_6 or SGB_006__k141_57097_2 | -
rxn00874_c0: butanoyl-CoA:acetyl-CoA C-butanoyltransferase | Acetyl-CoA + Butyryl-CoA <-> CoA + 3-Oxohexanoyl-CoA | cytosol | 2.3.1.16, 2.3.1.9 | SGB_006__k141_11531_14 or SGB_006__k141_28421_6 or SGB_006__k141_57097_2 | -
rxn12770_c0: (3R)-3-Hydroxyacyl-CoA:NADP+ oxidoreductase | H+ + NADPH + 3-Oxohexanoyl-CoA <-> NADP + (R)-Hydroxyhexanoyl-CoA | cytosol | 1.1.1.36 | SGB_006__k141_11531_13 or SGB_006__k141_51712_2 or SGB_006__k141_6409_2 | -
rxn02680_c0: Octanoyl-CoA:acetyl-CoA C-acyltransferase | Acetyl-CoA + Octanoyl-CoA <-> CoA + 3-Oxodecanoyl-CoA | cytosol | 2.3.1.16, 2.3.1.9 | SGB_006__k141_11531_14 or SGB_006__k141_28421_6 or SGB_006__k141_57097_2 | -
rxn12767_c0: (3R)-3-Hydroxyacyl-CoA:NADP+ oxidoreductase | H+ + NADPH + 3-Oxodecanoyl-CoA <-> NADP + (R)-Hydroxydecanoyl-CoA | cytosol | 1.1.1.36 | SGB_006__k141_11531_13 or SGB_006__k141_51712_2 or SGB_006__k141_6409_2 | -
rxn02804_c0: myristoyl-CoA:acetylCoA C-myristoyltransferase | Acetyl-CoA + Myristoyl-CoA <-> CoA + 3-Oxopalmitoyl-CoA | cytosol | 2.3.1.16, 2.3.1.9 | SGB_006__k141_11531_14 or SGB_006__k141_28421_6 or SGB_006__k141_57097_2 | -
rxn03243_c0: Decanoyl-CoA:acetyl-CoA C-acyltransferase | Acetyl-CoA + Decanoyl-CoA <-> CoA + 3-Oxododecanoyl-CoA | cytosol | 2.3.1.16, 2.3.1.9 | SGB_006__k141_11531_14 or SGB_006__k141_28421_6 or SGB_006__k141_57097_2 | -
rxn12768_c0: (R)-Hydroxyacyl-CoA:NADP oxidoreductase | H+ + NADPH + 3-Oxododecanoyl-CoA <-> NADP + (R)-3-Hydroxydodecanoyl-CoA | cytosol | 1.1.1.36 | SGB_006__k141_11531_13 or SGB_006__k141_51712_2 or SGB_006__k141_6409_2 | -
rxn03248_c0: Hexanoyl-CoA:acetyl-CoA C-acyltransferase | Acetyl-CoA + Hexanoyl-CoA <-> CoA + 3-Oxooctanoyl-CoA | cytosol | 2.3.1.16, 2.3.1.9 | SGB_006__k141_11531_14 or SGB_006__k141_28421_6 or SGB_006__k141_57097_2 | -
rxn12771_c0: (3R)-3-Hydroxyacyl-CoA:NADP+ oxidoreductase | H+ + NADPH + 3-Oxooctanoyl-CoA <-> NADP + (R)-Hydroxyoctanoyl-CoA | cytosol | 1.1.1.36 | SGB_006__k141_11531_13 or SGB_006__k141_51712_2 or SGB_006__k141_6409_2 | -
rxn03796_c0: rxn03796 | CoA + Benzoyl acetyl-CoA <-> H+ + Acetyl-CoA + Benzoyl-CoA | cytosol | 2.3.1.16, 2.3.1.9 | SGB_006__k141_11531_14 or SGB_006__k141_28421_6 or SGB_006__k141_57097_2 | -
rxn05831_c0: Acyl-CoA:acetyl-CoA C-acyltransferase | Acetyl-CoA + Acyl-CoA <-> CoA + 3-Oxoacyl-CoA | cytosol | 2.3.1.16, 2.3.1.9 | SGB_006__k141_11531_14 or SGB_006__k141_28421_6 or SGB_006__k141_57097_2 | -
rxn06038_c0: (3R)-3-Hydroxyacyl-CoA:NADP+ oxidoreductase | NADP + (R)-3-Hydroxyacyl-CoA <-> H+ + NADPH + 3-Oxoacyl-CoA | cytosol | 1.1.1.36 | SGB_006__k141_11531_13 or SGB_006__k141_51712_2 or SGB_006__k141_6409_2 | -
rxn06510_c0: Lauroyl-CoA:acetyl-CoA C-acyltransferase | Acetyl-CoA + Lauroyl-CoA <-> CoA + 3-Oxotetradecanoyl-CoA | cytosol | 2.3.1.16, 2.3.1.9 | SGB_006__k141_11531_14 or SGB_006__k141_28421_6 or SGB_006__k141_57097_2 | -
rxn12769_c0: (3R)-3-Hydroxyacyl-CoA:NADP+ oxidoreductase | H+ + NADPH + 3-Oxotetradecanoyl-CoA <-> NADP + (R)-3-hydroxytetradecanoyl-coa | cytosol | 1.1.1.36 | SGB_006__k141_11531_13 or SGB_006__k141_51712_2 or SGB_006__k141_6409_2 | -
rxn07681_c0: rxn07681 | Acetyl-CoA + OPC6-CoA <-> CoA + 3-Oxo-OPC8-CoA | cytosol | 2.3.1.16, 2.3.1.9 | SGB_006__k141_11531_14 or SGB_006__k141_28421_6 or SGB_006__k141_57097_2 | -
rxn07685_c0: rxn07685 | Acetyl-CoA + OPC4-CoA <-> CoA + 3-Oxo-OPC6-CoA | cytosol | 2.3.1.16, 2.3.1.9 | SGB_006__k141_11531_14 or SGB_006__k141_28421_6 or SGB_006__k141_57097_2 | -
rxn07689_c0: rxn07689 | Acetyl-CoA + (+)-7-Isojasmonic acid CoA <-> CoA + 3-Oxo-OPC4-CoA | cytosol | 2.3.1.16, 2.3.1.9 | SGB_006__k141_11531_14 or SGB_006__k141_28421_6 or SGB_006__k141_57097_2 | -
rxn07727_c0: rxn07727 | Acetyl-CoA + (4Z,7Z,10Z,13Z,16Z,19Z)-Docosahexaenoyl-CoA <-> CoA + (6Z,9Z,12Z,15Z,18Z,21Z)-3-Oxotetracosahexa-6,9,12,15,18,21-enoyl-CoA | cytosol | 2.3.1.16, 2.3.1.9 | SGB_006__k141_11531_14 or SGB_006__k141_28421_6 or SGB_006__k141_57097_2 | -
rxn07743_c0: rxn07743 | Acetyl-CoA + (4Z,7Z,10Z,13Z,16Z)-Docosapentaenoyl-CoA <-> CoA + (6Z,9Z,12Z,15Z,18Z)-3-Oxotetracosapenta-6,9,12,15,18-enoyl-CoA | cytosol | 2.3.1.16, 2.3.1.9 | SGB_006__k141_11531_14 or SGB_006__k141_28421_6 or SGB_006__k141_57097_2 | -
rxn07880_c0: 7-methyl-3-oxo-6-octenoyl-CoA:acetyl-CoA C-acyltransferase | CoA + 7-Methyl-3-oxo-6-octenoyl-CoA <-> Acetyl-CoA + 5-Methylhex-4-enoyl-CoA | cytosol | 2.3.1.16, 2.3.1.9 | SGB_006__k141_11531_14 or SGB_006__k141_28421_6 or SGB_006__k141_57097_2 | -
rxn07884_c0: 3-methylcrotonyl-CoA:acetyl-CoA C-acyltransferase | CoA + 5-Methyl-3-oxo-4-hexenoyl-CoA <-> H+ + Acetyl-CoA + Dimethylacryloyl-CoA | cytosol | 2.3.1.16, 2.3.1.9 | SGB_006__k141_11531_14 or SGB_006__k141_28421_6 or SGB_006__k141_57097_2 | -
rxn00934_c0: (S)-Malate:CoA ligase (ADP-forming) | ATP + CoA + L-Malate -> Phosphate + ADP + Malyl-CoA | cytosol | 6.2.1.9 | SGB_006__k141_8502_10 and SGB_006__k141_8502_11 | -
rxn03288_c0: acetyl-CoA C-acyltransferase, putative / 3-ketoacyl-CoA thiolase, putative | CoA + 3alpha,7alpha-Dihydroxy-5beta-24-oxocholestanoyl-CoA -> Propionyl-CoA + Chenodeoxyglycocholoyl-CoA | cytosol | 2.3.1.16, 2.3.1.9 | SGB_006__k141_11531_14 or SGB_006__k141_28421_6 or SGB_006__k141_57097_2 | -
rxn08767_c0: 3-ketoacyl-CoA thiolase | CoA + 3-Oxostearoyl-CoA -> H+ + Acetyl-CoA + Palmitoyl-CoA | cytosol | 2.3.1.16, 2.3.1.9 | SGB_006__k141_11531_14 or SGB_006__k141_28421_6 or SGB_006__k141_57097_2 | -